erythro-tetrahydrobiopterin biosynthesis I in Enterococcus faecalis
Subsystem of KB1 (AGStecher/OMM12-Resource), a genome-scale metabolic model of Enterococcus faecalis. It holds 5 reactions and 1 gene.

reaction | equation | compartment | EC | gene rule | PMID
rxn00299_c0: GTP 7,8-8,9-dihydrolase | H2O + GTP -> 2 H+ + Formate + 7,8-Dihydroneopterin 3'-triphosphate | cytosol | 3.5.4.16 | QQR13335_1 | -
rxn03419_c0: formamidopyrimidine nucleoside triphosphate amidohydrolase | H2O + Formamidopyrimidine nucleoside triphosphate <-> H+ + Formate + 2,5-Diaminopyrimidine nucleoside triphosphate | cytosol | 3.5.4.16 | QQR13335_1 | -
rxn03421_c0: 2,5-Diaminopyrimidine nucleoside triphosphate mutase | 2,5-Diaminopyrimidine nucleoside triphosphate <-> 2,5-Diamino-6-(5'-triphosphoryl-3',4'-trihydroxy-2'-oxopentyl)- amino-4-oxopyrimidine | cytosol | 3.5.4.16 | QQR13335_1 | -
rxn03174_c0: 2-Amino-4-hydroxy-6-(erythro-1,2,3-trihydroxypropyl) dihydropteridine triphosphate hydrolase | 2,5-Diamino-6-(5'-triphosphoryl-3',4'-trihydroxy-2'-oxopentyl)- amino-4-oxopyrimidine -> H2O + 7,8-Dihydroneopterin 3'-triphosphate | cytosol | 3.5.4.16 | QQR13335_1 | -
rxn00302_c0: GTP 8,9-hydrolase | H2O + GTP -> H+ + Formamidopyrimidine nucleoside triphosphate | cytosol | 3.5.4.16 | QQR13335_1 | -